Lactobacillus crispatus strain UMNLC7 (Tjmoutinho/Lactobacillus): Naphthalene degradation
Organism: Lactobacillus crispatus
7 reactions and 2 genes.
The model file names no subsystems; reactions are grouped by the subsystem or pathway that their identifiers have in BiGG, VMH, KEGG or MetaCyc, so a group may be only a fragment of its pathway.

1. rxn04723 (rxn04723_c), EC 1.2.1.-
   H2O + NAD + 3-Methylsalicylaldehyde ⇌ NADH + 2 H+ + 3-Methylsalicylate  (cytosol)
   Genes: 47770__SBML_DOTJSBML_DOT__peg_._1640

2. (2-naphthyl)methanol:NAD+ oxidoreductase (rxn04736_c), EC 1.1.1.1
   NAD + (2-Naphthyl)methanol ⇌ NADH + H+ + 2-Naphthaldehyde  (cytosol)
   Genes: 47770__SBML_DOTJSBML_DOT__peg_._1940

3. rxn04737 (rxn04737_c), EC 1.2.1.-
   H2O + NAD + 2-Naphthaldehyde ⇌ NADH + 2 H+ + 2-Naphthoic acid  (cytosol)
   Genes: 47770__SBML_DOTJSBML_DOT__peg_._1640

4. salicylaldehyde:NAD+ oxidoreductase (rxn02107_c), EC 1.2.1.-, 1.2.1.65
   H2O + NAD + Salicylaldehyde ⇌ NADH + 2 H+ + SALC  (cytosol)
   Genes: 47770__SBML_DOTJSBML_DOT__peg_._1640

5. 1-hydroxymethylnaphthalene:NAD+ oxidoreductase (rxn04726_c), EC 1.1.1.1
   NAD + 1-Naphthalenemethanol ⇌ NADH + H+ + 1-Naphthaldehyde  (cytosol)
   Genes: 47770__SBML_DOTJSBML_DOT__peg_._1940

6. rxn04727 (rxn04727_c), EC 1.2.1.-
   H2O + NAD + 1-Naphthaldehyde ⇌ NADH + 2 H+ + 1-Naphthoic acid  (cytosol)
   Genes: 47770__SBML_DOTJSBML_DOT__peg_._1640

7. rxn04744 (rxn04744_c), EC 1.2.1.-
   H2O + NAD + 4-Hydroxymethylsalicylaldehyde ⇌ NADH + 2 H+ + 4-Hydroxymethylsalicylate  (cytosol)
   Genes: 47770__SBML_DOTJSBML_DOT__peg_._1640